# Cardiolipin Biosynthesis CL(16:0/22:5(7Z,10Z,13Z,16Z,19Z)/18:2(9Z,12Z)/16:0) (SMP0092889, PW093910)

Organism: Rattus norvegicus
Category: Metabolic

## Description
Cardiolipin (CL) is an important component of the inner mitochondrial membrane where it constitutes about 20% of the total lipid composition. It is essential for the optimal function of numerous enzymes that are involved in mitochondrial energy metabolism (Wikipedia). Cardiolipin biosynthesis occurs mainly in the mitochondria, but there also exists an alternative synthesis route for CDP-diacylglycerol that takes place in the endoplasmic reticulum. This second route may supplement this pathway. All membrane-localized enzymes are coloured dark green in the image. First, dihydroxyacetone phosphate (or glycerone phosphate) from glycolysis is used by the cytosolic enzyme glycerol-3-phosphate dehydrogenase [NAD(+)] to synthesize sn-glycerol 3-phosphate. Second, the mitochondrial outer membrane enzyme glycerol-3-phosphate acyltransferase esterifies an acyl-group to the sn-1 position of sn-glycerol 3-phosphate to form 1-acyl-sn-glycerol 3-phosphate (lysophosphatidic acid or LPA). Third, the enzyme 1-acyl-sn-glycerol-3-phosphate acyltransferase converts LPA into phosphatidic acid (PA or 1,2-diacyl-sn-glycerol 3-phosphate) by esterifying an acyl-group to the sn-2 position of the glycerol backbone. PA is then transferred to the inner mitochondrial membrane to continue cardiolipin synthesis. Fourth, magnesium-dependent phosphatidate cytidylyltransferase catalyzes the conversion of PA into CDP-diacylglycerol. Fifth, CDP-diacylglycerol--glycerol-3-phosphate 3-phosphatidyltransferase synthesizes phosphatidylglycerophosphate (PGP). Sixth, phosphatidylglycerophosphatase and protein-tyrosine phosphatase dephosphorylates PGP to form phosphatidylglycerol (PG). Last, cardiolipin synthase catalyzes the synthesis of cardiolipin by transferring a phosphatidyl group from a second CDP-diacylglycerol to PG. It requires a divalent metal cation cofactor.

## Proteins
Phosphatidate cytidylyltransferase (Cds2, G3V8W2); Phosphatidylglycerophosphatase and protein-tyrosine phosphatase 1 (Ptpmt1, G3V7B6); CDP-diacylglycerol--glycerol-3-phosphate 3-phosphatidyltransferase (Pgs1, D4A5W8); Cardiolipin synthase (CMP-forming) (Crls1, Q5U2V5); Glycerol-3-phosphate dehydrogenase [NAD(+)] (Gpd1l, D3ZAP9); Glycerol-3-phosphate acyltransferase 2, mitochondrial (Gpat2, D3ZI76); 1-acylglycerol-3-phosphate O-acyltransferase 1

## Metabolites
CDP-DG(16:0/22:5(7Z,10Z,13Z,16Z,19Z)); CDP-DG(18:2(9Z,12Z)/16:0); CL(16:0/22:5(7Z,10Z,13Z,16Z,19Z)/18:2(9Z,12Z)/16:0); Clupanodonoyl-CoA; Coenzyme A; Cytidine monophosphate; Cytidine triphosphate; Dihydroxyacetone phosphate; Glycerol 3-phosphate; Hydrogen Ion; LPA(16:0/0:0); NAD; NADH; PA(16:0/22:5(7Z,10Z,13Z,16Z,19Z)); PG(16:0/22:5(7Z,10Z,13Z,16Z,19Z)); PGP(16:0/22:5(7Z,10Z,13Z,16Z,19Z)); Palmityl-CoA; Phosphate; Pyrophosphate; Water

## Reactions and transport
1. NADH + Dihydroxyacetone phosphate + Hydrogen Ion => NAD + Glycerol 3-phosphate; catalyst: Glycerol-3-phosphate dehydrogenase [NAD(+)], cytoplasmic (Gpd1l)
2. Palmityl-CoA + Glycerol 3-phosphate => Coenzyme A + LPA(16:0/0:0); catalyst: Glycerol-3-phosphate acyltransferase 2, mitochondrial (Gpat2)
3. Clupanodonoyl-CoA + LPA(16:0/0:0) => Coenzyme A + PA(16:0/22:5(7Z,10Z,13Z,16Z,19Z)); catalyst: 1-acylglycerol-3-phosphate O-acyltransferase 1
4. Transport: PA(16:0/22:5(7Z,10Z,13Z,16Z,19Z)) [Mitochondrial Outer Membrane] => PA(16:0/22:5(7Z,10Z,13Z,16Z,19Z)) [Mitochondrial Inner Membrane]
5. PA(16:0/22:5(7Z,10Z,13Z,16Z,19Z)) + Cytidine triphosphate => CDP-DG(16:0/22:5(7Z,10Z,13Z,16Z,19Z)) + Pyrophosphate; catalyst: Phosphatidate cytidylyltransferase (Cds2); EC 2.7.7.41
6. CDP-DG(16:0/22:5(7Z,10Z,13Z,16Z,19Z)) + Glycerol 3-phosphate => Cytidine monophosphate + PGP(16:0/22:5(7Z,10Z,13Z,16Z,19Z)); catalyst: CDP-diacylglycerol--glycerol-3-phosphate 3-phosphatidyltransferase (Pgs1); EC 2.7.8.5
7. Water + PGP(16:0/22:5(7Z,10Z,13Z,16Z,19Z)) => PG(16:0/22:5(7Z,10Z,13Z,16Z,19Z)) + Phosphate; catalyst: Phosphatidylglycerophosphatase and protein-tyrosine phosphatase 1 (Ptpmt1)
8. CDP-DG(18:2(9Z,12Z)/16:0) + PG(16:0/22:5(7Z,10Z,13Z,16Z,19Z)) => Cytidine monophosphate + CL(16:0/22:5(7Z,10Z,13Z,16Z,19Z)/18:2(9Z,12Z)/16:0); catalyst: Cardiolipin synthase (CMP-forming) (Crls1)

## Linked pathways
Glycolysis via Dihydroxyacetone phosphate